Organism: Escherichia coli HS
Category: Metabolite Pathway / Metabolic

## Description
Phospholipids are membrane components in E. coli. The major phospholipids of E. coli are phosphatidylethanolamine, phosphatidylglycerol, and cardiolipin. All phospholipids contain sn-glycerol-3-phosphate esterified with fatty acids at the sn-1 and sn-2 positions. The reaction starts from a glycerone phosphate (dihydroxyacetone phosphate) produced in glycolysis. The glycerone phosphate is transformed into an sn-glycerol 3-phosphate (glycerol 3 phosphate) by NADPH-driven glycerol-3-phosphate dehydrogenase. sn-Glycerol 3-phosphate is transformed to a 1-acyl-sn-glycerol 3-phosphate (lysophosphatidic acid). This can be achieved by an sn-glycerol-3-phosphate acyltransferase that interacts either with a long-chain acyl-CoA or with an acyl-[acp]. The 1-acyl-sn-glycerol 3-phosphate is transformed into a 1,2-diacyl-sn-glycerol 3-phosphate (phosphatidic acid) through a 1-acylglycerol-3-phosphate O-acyltransferase. This compound is then converted into a CPD-diacylglycerol through a CTP phosphatidate cytididyltransferase. CPD-diacylglycerol can be transformed either into an L-1-phosphatidylserine or an L-1-phosphatidylglycerol-phosphate through a phosphatidylserine synthase or a phosphatidylglycerophosphate synthase, respectively. The L-1-phosphatidylserine transforms into L-1-phosphatidylethanolamine through a phosphatidylserine decarboxylase. On the other hand, L-1-phosphatidylglycerol-phosphate gets transformed into an L-1-phosphatidyl-glycerol through a phosphatidylglycerophosphatase. These 2 products combine to produce a cardiolipin and an ethanolamine. The L-1 phosphatidyl-glycerol can also interact with cardiolipin synthase resulting in a glycerol and a cardiolipin.

## References
PMID 8041620, PMID 9278503, PMID 16738553, PMID 10074094, PMID 6251087, PMID 6997313, PMID 1557036, PMID 2995358, PMID 2002065, PMID 9205837, PMID 3042771, PMID 7610040, PMID 3003065, PMID 8195097, PMID 9097040, PMID 2846511, PMID 8940025

Pathway: Phospholipid Biosynthesis CL(10:0/19:1(9Z)/10:0/19:1(9Z)) (SMP0565744)